One subsystem of bg11-EX_photon_e:706.676-11_a_sunrise_30Context_Model (extrevaro/e-merlin), a genome-scale metabolic model of an organism or community that the file does not name: 10 reactions and 28 genes.
The model file names no subsystems; reactions are grouped by the subsystem or pathway that their identifiers have in BiGG, VMH, KEGG or MetaCyc, so a group may be only a fragment of its pathway.

- Sodium [periplasm] + Bicarbonate [periplasm] => Bicarbonate [cytosol] + Sodium [cytosol]. Bicarbonate transport (Na/HCO3 cotransport periplasme), encoded by SGL_RS09335 or SGL_RS15100.
- H+ [periplasm] + D-Glucose [periplasm] <=> D-Glucose [cytosol] + H+ [cytosol]. D-glucose transport in via proton symport (periplasm), encoded by SGL_RS13045.
- L-Glutamate [periplasm] + Sodium [periplasm] => L-Glutamate [cytosol] + Sodium [cytosol]. Na+/glutamate symport (periplasm), encoded by SGL_RS05620 or (SGL_RS10905 and SGL_RS10910 and SGL_RS10915).
- H+ [periplasm] + L-Glutamate [periplasm] => H+ [cytosol] + L-Glutamate [cytosol]. L-glutamate transport via proton symport, reversible (periplasm), encoded by SGL_RS10905 and SGL_RS10910 and SGL_RS10915.
- H2O [cytosol] + ATP C10H12N5O13P3 [cytosol] + Copper [periplasm] => ADP C10H12N5O10P2 [cytosol] + H+ [cytosol] + Phosphate [cytosol] + Copper [cytosol]. Copper transport via ABC system (periplasm) (EC 3.6.3.4), encoded by SGL_RS05435 or SGL_RS12475.
- H2O [cytosol] + ATP C10H12N5O13P3 [cytosol] + Nitrate [periplasm] => ADP C10H12N5O10P2 [cytosol] + H+ [cytosol] + Phosphate [cytosol] + Nitrate [cytosol]. Nitrate transport via ABC system (periplasm) (EC 3.6.3.26), encoded by (SGL_RS05565 and SGL_RS05570 and SGL_RS06585 and SGL_RS06595) or (SGL_RS05565 and SGL_RS06585 and SGL_RS06590 and SGL_RS06595) or (SGL_RS05570 and SGL_RS06580 and SGL_RS06585 and SGL_RS06595) or (SGL_RS06580 and SGL_RS06585 and SGL_RS06590 and SGL_RS06595) or (SGL_RS05565 and SGL_RS05570 and SGL_RS05575 and SGL_RS06585 and SGL_RS15515) or (SGL_RS05565 and SGL_RS05575 and SGL_RS06585 and SGL_RS06590 and SGL_RS15515) or (SGL_RS05570 and SGL_RS05575 and SGL_RS06580 and SGL_RS06585 and SGL_RS15515) or (SGL_RS05575 and SGL_RS06580 and SGL_RS06585 and SGL_RS06590 and SGL_RS15515).
- Hydrogen [periplasm] <=> Hydrogen [cytosol]. Hydrogen transport diffusion (periplasm), encoded by SGL_RS09725 and SGL_RS09740 and SGL_RS09745 and SGL_RS09755 and SGL_RS09760.
- H+ [periplasm] + Manganese [periplasm] => H+ [cytosol] + Manganese [cytosol]. Manganese (Mn+2) transport in via proton symport (periplasm), encoded by SGL_RS08810 and SGL_RS08815 and SGL_RS08820.
- H2O [periplasm] <=> H2O [cytosol]. H2O transport via diffusion (periplasm), encoded by SGL_RS08525.
- H2O [cytosol] + ATP C10H12N5O13P3 [cytosol] + Calcium [periplasm] => ADP C10H12N5O10P2 [cytosol] + H+ [cytosol] + Phosphate [cytosol] + Calcium [cytosol]. Calcium transport via ABC system (periplasm) (EC 3.6.3, 3.6.3.8), encoded by SGL_RS08700 or SGL_RS16270.

Genes: SGL_RS09335, SGL_RS15100, SGL_RS13045, SGL_RS05620, SGL_RS10905, SGL_RS10910, SGL_RS10915, SGL_RS05435, SGL_RS12475, SGL_RS05565, SGL_RS05570, SGL_RS06585, SGL_RS06595, SGL_RS06590, SGL_RS06580, SGL_RS05575, SGL_RS15515, SGL_RS09725, SGL_RS09740, SGL_RS09745, SGL_RS09755, SGL_RS09760, SGL_RS08810, SGL_RS08815, SGL_RS08820, SGL_RS08525, SGL_RS08700, SGL_RS16270

Subsystem: Transport, Inner Membrane